Organism: Mus musculus
Category: Metabolic

Summary
A triglyceride (TG, triacylglycerol, TAG, or triacylglyceride) is an ester derived from glycerol and three fatty acids. Triglycerides are the main constituents of body fat in humans and other animals, as well as vegetable fat. They are also present in the blood to enable the bidirectional transference of adipose fat and blood glucose from the liver, and are a major component of human skin oils (Wikipedia). De novo biosynthesis of triglycerides is also known as the phosphatidic acid pathway, and it is mainly associated with the liver and adipose tissue. All membrane-localized enzymes are coloured dark green in the image. First, dihydroxyacetone phosphate (or glycerone phosphate) from glycolysis is used by the cytosolic enzyme glycerol-3-phosphate dehydrogenase [NAD(+)] to synthesize sn-glycerol 3-phosphate. Second, the mitochondrial outer membrane enzyme glycerol-3-phosphate acyltransferase esterifies an acyl-group to the sn-1 position of sn-glycerol 3-phosphate to form 1-acyl-sn-glycerol 3-phosphate (lysophosphatidic acid or LPA). The next three steps are localized to the endoplasmic reticulum membrane. The enzyme 1-acyl-sn-glycerol-3-phosphate acyltransferase converts LPA into phosphatidic acid (1,2-diacyl-sn-glycerol 3-phosphate) by esterifying an acyl-group to the sn-2 position of the glycerol backbone. Next, magnesium-dependent phosphatidate phosphatase catalyzes the conversion of phosphatidic acid into diacylglycerol. Last, the enzyme diacylglycerol O-acyltransferase synthesizes triacylglycerol from diacylglycerol and a fatty acyl-CoA.

Reactions and transport
1. NADH + Dihydroxyacetone phosphate + Hydrogen Ion => NAD + Glycerol 3-phosphate; catalyst: Glycerol-3-phosphate dehydrogenase [NAD(+)], cytoplasmic (Gpd1)
2. Pentadecanoyl-CoA + Glycerol 3-phosphate => Coenzyme A + LPA(15:0/0:0); catalyst: Glycerol-3-phosphate acyltransferase 1, mitochondrial (Gpam)
3. Transport: LPA(15:0/0:0) [Mitochondrial Outer Membrane] => LPA(15:0/0:0) [Endoplasmic Reticulum Membrane]
4. Dihomo-gamma-Linolenoyl-CoA + LPA(15:0/0:0) => Coenzyme A + PA(15:0/20:3(8Z,11Z,14Z)); catalyst: 1-acyl-sn-glycerol-3-phosphate acyltransferase beta (Agpat2)
5. PA(15:0/20:3(8Z,11Z,14Z)) + Water => DG(15:0/20:3(8Z,11Z,14Z)/0:0) + Phosphate; catalyst: Phosphatidate phosphatase LPIN1 (Lpin1)
6. Eicosapentaenoyl-CoA + DG(15:0/20:3(8Z,11Z,14Z)/0:0) => Coenzyme A + TG(15:0/20:3(8Z,11Z,14Z)/20:5(5Z,8Z,11Z,14Z,17Z)); catalyst: Diacylglycerol O-acyltransferase 1 (Dgat1)

Linked pathways
Glycolysis via Dihydroxyacetone phosphate

Proteins
Diacylglycerol O-acyltransferase 1 (Dgat1, Q9Z2A7); Glycerol-3-phosphate acyltransferase 1, mitochondrial (Gpam, Q61586); Phosphatidate phosphatase LPIN1 (Lpin1, Q91ZP3); 1-acyl-sn-glycerol-3-phosphate acyltransferase beta (Agpat2, Q8K3K7); Glycerol-3-phosphate dehydrogenase [NAD(+)], cytoplasmic (Gpd1, P13707)

Metabolites
Coenzyme A; DG(15:0/20:3(8Z,11Z,14Z)/0:0); Dihomo-gamma-Linolenoyl-CoA; Dihydroxyacetone phosphate; Eicosapentaenoyl-CoA; Glycerol 3-phosphate; Hydrogen Ion; LPA(15:0/0:0); NAD; NADH; PA(15:0/20:3(8Z,11Z,14Z)); Pentadecanoyl-CoA; Phosphate; TG(15:0/20:3(8Z,11Z,14Z)/20:5(5Z,8Z,11Z,14Z,17Z)); Water

Pathway: De Novo Triacylglycerol Biosynthesis TG(15:0/20:3(8Z,11Z,14Z)/20:5(5Z,8Z,11Z,14Z,17Z)) (SMP0065034, PW066044)